One subsystem of ModelinRefCondition_fmettrna (SystemsBioinformatics/cbmpy), a genome-scale metabolic model of an organism or community that the file does not name: 3 reactions.
The model file names no subsystems; reactions are grouped by the subsystem or pathway that their identifiers have in BiGG, VMH, KEGG or MetaCyc, so a group may be only a fragment of its pathway.

reaction | equation | compartment | EC | gene rule | PMID
methylglyoxal synthase | Dihydroxyacetone phosphate → Phosphate + Methylglyoxal | cytosol | 4.2.3.3 | - | -
lactoylglutathione lyase | Reduced glutathione + Methylglyoxal ⇌ (R)-S-Lactoylglutathione | cytosol | 4.4.1.5 | - | -
hydroxyacylglutathione hydrolase | H2O + (R)-S-Lactoylglutathione → H+ + Reduced glutathione + D-Lactate | cytosol | 3.1.2.6 | - | -

Subsystem: Methylglyoxal Metabolism